SRR9219961.asm1 (Gibbons-Lab/2021_microbiome_course_data): Transport, Outer Membrane Porin
Organism: an organism or community that the file does not name
77 reactions and 2 genes.
The model file names no subsystems; reactions are grouped by the subsystem or pathway that their identifiers have in BiGG, VMH, KEGG or MetaCyc, so a group may be only a fragment of its pathway.

1. (R)-Propane-1,2-diol transport via diffusion (extracellular to periplasm) (12PPDRtex)
   (R)-Propane-1,2-diol [extracellular space] ⇌ (R)-Propane-1,2-diol [periplasm]
   MetaNetX MNXR94683

2. 4-aminobutyrate transport via diffusion (extracellular to periplasm) (ABUTtex)
   4-Aminobutanoate [extracellular space] ⇌ 4-Aminobutanoate [periplasm]
   Rhea 35035, 35036; MetaNetX MNXR94993

3. N-Acetyl-D-glucosamine transport via diffusion (extracellular to periplasm) (ACGAtex)
   N-Acetyl-D-glucosamine [extracellular space] ⇌ N-Acetyl-D-glucosamine [periplasm]
   MetaNetX MNXR95252

4. N-acetyl-D-mannosamine transport via diffusion (extracellular to periplasm) (ACMANAtex)
   N-Acetyl-D-mannosamine [extracellular space] ⇌ N-Acetyl-D-mannosamine [periplasm]
   MetaNetX MNXR95277

5. N-acetylmuramate transport via diffusion (extracellular to periplasm) (ACMUMtex)
   N-Acetylmuramate [extracellular space] → N-Acetylmuramate [periplasm]
   MetaNetX MNXR95279

6. Adenine transport via diffusion (extracellular to periplasm) (ADEtex)
   Adenine [extracellular space] ⇌ Adenine [periplasm]
   MetaNetX MNXR95445

7. D-alanyl-D-alanine (DalaDala) transport via diffusion (extracellular to periplasm) (ALAALAtex)
   D-Alanyl-D-alanine [extracellular space] ⇌ D-Alanyl-D-alanine [periplasm]
   MetaNetX MNXR95679

8. L-alanine transport via diffusion (extracellular to periplasm) (ALAtex)
   L-Alanine [extracellular space] ⇌ L-Alanine [periplasm]
   MetaNetX MNXR95706

9. GlcNAc-anhMurNAc transport via diffusion (extracellular to periplasm) (ANHGMtex)
   N-Acetyl-D-glucosamine(anhydrous)N-Acetylmuramic acid [extracellular space] ⇌ N-Acetyl-D-glucosamine(anhydrous)N-Acetylmuramic acid [periplasm]
   MetaNetX MNXR95839

10. Arbutin transport via diffusion (extracellular to periplasm) (ARBTtex)
   Arbutin [extracellular space] → Arbutin [periplasm]
   Rhea 35023, 35024; MetaNetX MNXR95933

11. L-arginine transport via diffusion (extracellular to periplasm) (ARGtex)
   L-Arginine [extracellular space] ⇌ L-Arginine [periplasm]
   Rhea 32143, 32144; MetaNetX MNXR95951

12. L-asparagine transport via diffusion (extracellular to periplasm) (ASNtex)
   L-Asparagine [extracellular space] ⇌ L-Asparagine [periplasm]
   MetaNetX MNXR96069

13. Beta-alanine transport via diffusion (extracellular to periplasm) (BALAtex)
   Beta-Alanine [extracellular space] ⇌ Beta-Alanine [periplasm]
   MetaNetX MNXR95682

14. Butyrate transport via diffusion (extracellular to periplasm) (BUTtex)
   Butyrate (n-C4:0) [extracellular space] ⇌ Butyrate (n-C4:0) [periplasm]
   MetaNetX MNXR96352

15. Cadmium (Cd+2) transport via diffusion (extracellular to periplasm) (CD2tex)
   Cadmium [extracellular space] ⇌ Cadmium [periplasm]
   Rhea 28707, 28708; MetaNetX MNXR96499

16. Chitobiose transport via diffusion (extracellular to periplasm) (CHTBStex)
   N,N'-diacetylchitobiose [extracellular space] ⇌ N,N'-diacetylchitobiose [periplasm]
   MetaNetX MNXR138171

17. Citrate transport via diffusion (extracellular to periplasm) (CITtex)
   Citrate [extracellular space] ⇌ Citrate [periplasm]
   Rhea 33183, 33184; MetaNetX MNXR96756

18. Chloramphenicol transport via diffusion (extracellular to periplasm) (CMtex)
   Chloramphenicol [extracellular space] ⇌ Chloramphenicol [periplasm]
   Rhea 35287, 35288; MetaNetX MNXR96808

19. CO2 transport via diffusion (extracellular to periplasm) (CO2tex)
   CO2 [extracellular space] ⇌ CO2 [periplasm]
   Genes: none (spontaneous)
   MetaNetX MNXR96810

20. L-carnitine transport via diffusion (extracellular to periplasm) (CRNtex)
   L-Carnitine [extracellular space] ⇌ L-Carnitine [periplasm]
   Rhea 34959, 34960; MetaNetX MNXR96906

21. Copper (Cu+1) transport via diffusion (extracellular to periplasm) (CUtex)
   Cu+ [extracellular space] ⇌ Cu+ [periplasm]
   MetaNetX MNXR96954

22. Cytidine transport via diffusion (extracellular to periplasm) (CYTDtex)
   Cytidine [extracellular space] ⇌ Cytidine [periplasm]
   MetaNetX MNXR97043

23. D-serine transport via diffusion (extracellular to periplasm) (DSERtex)
   D-Serine [extracellular space] ⇌ D-Serine [periplasm]
   Rhea 29455, 29456; MetaNetX MNXR97799

24. Ethanolamine transport via diffusion (extracellular) (ETHAtex)
   Ethanolamine [extracellular space] ⇌ Ethanolamine [periplasm]
   Rhea 32747, 32748; MetaNetX MNXR97974

25. Iron (II) transport via diffusion (extracellular to periplasm) (FE2tex)
   Fe2+ [extracellular space] ⇌ Fe2+ [periplasm]
   Genes: k141_220_73
   Rhea 28486, 28487; MetaNetX MNXR99505

26. D-fructose transport via diffusion (extracellular to periplasm) (FRUtex)
   D-Fructose [extracellular space] ⇌ D-Fructose [periplasm]
   MetaNetX MNXR99663

27. Glycero-3-phosphocholine transport via diffusion (extracellular to periplasm) (G3PCtex)
   Sn-Glycero-3-phosphocholine [extracellular space] ⇌ Sn-Glycero-3-phosphocholine [periplasm]
   Rhea 32911, 32912; MetaNetX MNXR99874

28. Glycero-3-phosphoethanolamine transport via diffusion (extracellular to periplasm) (G3PEtex)
   Sn-Glycero-3-phosphoethanolamine [extracellular space] ⇌ Sn-Glycero-3-phosphoethanolamine [periplasm]
   MetaNetX MNXR99884

29. Glycero-3-phospho-1-inositol transport via diffusion (extracellular to periplasm) (G3PItex)
   Sn-Glycero-3-phospho-1-inositol [extracellular space] ⇌ Sn-Glycero-3-phospho-1-inositol [periplasm]
   Rhea 32915, 32916; MetaNetX MNXR99888

30. Glycerophosphserine transport via diffusion (extracellular to periplasm) (G3PStex)
   Glycerophosphoserine [extracellular space] ⇌ Glycerophosphoserine [periplasm]
   MetaNetX MNXR99893

31. D-galactonate transport via diffusion (extracellular to periplasm) (GALCTNtex)
   D-Galactonate [extracellular space] ⇌ D-Galactonate [periplasm]
   MetaNetX MNXR99961

32. D-galactarte transport via diffusion (extracellular to periplasm) (GALCTtex)
   D-Galactarate [extracellular space] ⇌ D-Galactarate [periplasm]
   Rhea 28478, 28479; MetaNetX MNXR99963

33. D-glucosamine transport via diffusion (extracellular to periplasm) (GAMtex)
   D-Glucosamine [extracellular space] ⇌ D-Glucosamine [periplasm]
   MetaNetX MNXR100035

34. D-glucarate transport via diffusion (extracellular to periplasm) (GLCRtex)
   D-Glucarate [extracellular space] ⇌ D-Glucarate [periplasm]
   Rhea 28474, 28475; MetaNetX MNXR100222

35. D-glucuronat transport via diffusion (extracellular to periplasm) (GLCURtex)
   D-Glucuronate [extracellular space] ⇌ D-Glucuronate [periplasm]
   MetaNetX MNXR100235

36. L-glutamine transport via diffusion (extracellular to periplasm) (GLNtex)
   L-Glutamine [extracellular space] ⇌ L-Glutamine [periplasm]
   MetaNetX MNXR100259

37. L-glutamate transport via diffusion (extracellular to periplasm) (GLUtex)
   L-Glutamate [extracellular space] ⇌ L-Glutamate [periplasm]
   MetaNetX MNXR100301

38. Glycine betaine transport via diffusion (extracellular to periplasm) (GLYBtex)
   Glycine betaine [extracellular space] ⇌ Glycine betaine [periplasm]
   Rhea 28943, 28944; MetaNetX MNXR100317

39. Glycerol-2-phosphate transport via diffusion (extracellular to periplasm) (GLYC2Ptex)
   Glycerol 2-phosphate [extracellular space] ⇌ Glycerol 2-phosphate [periplasm]
   MetaNetX MNXR100319

40. D-glycerate transport via diffusion (extracellular to periplasm) (GLYCAtex)
   (R)-Glycerate [extracellular space] ⇌ (R)-Glycerate [periplasm]
   MetaNetX MNXR100323

41. H2O transport via diffusion (extracellular to periplasm) (H2Otex)
   H2O [extracellular space] ⇌ H2O [periplasm]
   Genes: none (spontaneous)
   Rhea 29667, 29668; MetaNetX MNXR98641

42. L-histidine transport via diffusion (extracellular to periplasm) (HIStex)
   L-Histidine [extracellular space] ⇌ L-Histidine [periplasm]
   MetaNetX MNXR100649

43. Citrate transport via diffusion extracellular to periplasm (ICITtex)
   Isocitrate [extracellular space] ⇌ Isocitrate [periplasm]
   MetaNetX MNXR100788

44. L-alanyl-L-glutamate transport via diffusion (extracellular to periplasm) (LALALGLUtex)
   L-alanine-L-glutamate [extracellular space] ⇌ L-alanine-L-glutamate [periplasm]
   Rhea 35135, 35136; MetaNetX MNXR101005

45. L-lysine transport via diffusion (extracellular to periplasm) (LYStex)
   L-Lysine [extracellular space] ⇌ L-Lysine [periplasm]
   MetaNetX MNXR101269

46. Malate transport via diffusion (extracellular to periplasm) (MALtex)
   L-Malate [extracellular space] ⇌ L-Malate [periplasm]
   MetaNetX MNXR101367

47. 2-O-alpha-mannosyl-D-glycerate transport via diffusion (extracellular to periplasm) (MANGLYCtex)
   2(alpha-D-Mannosyl)-D-glycerate [extracellular space] ⇌ 2(alpha-D-Mannosyl)-D-glycerate [periplasm]
   MetaNetX MNXR101395

48. D-mannose transport via diffusion (extracellular to periplasm) (MANtex)
   D-Mannose [extracellular space] ⇌ D-Mannose [periplasm]
   MetaNetX MNXR101402

49. Magnesium (Mg+2) transport via diffusion (extracellular to periplasm) (MG2tex)
   Magnesium [extracellular space] ⇌ Magnesium [periplasm]
   Rhea 29827, 29828; MetaNetX MNXR101507

50. Nitrious oxide transport via diffusion (extracellular to periplasm) (N2Otex)
   Nitrous oxide [extracellular space] ⇌ Nitrous oxide [periplasm]
   MetaNetX MNXR101797

51. Ammonia transport via diffusion (extracellular to periplasm) (NH4tex)
   Ammonium [extracellular space] ⇌ Ammonium [periplasm]
   Genes: none (spontaneous)
   Rhea 28747, 28748; MetaNetX MNXR101950

52. Nickel transport via diffusion (extracellular to periplasm) (NI2tex)
   Nickel [extracellular space] ⇌ Nickel [periplasm]
   Rhea 29831, 29832; MetaNetX MNXR101958

53. Nitrate transport via diffusion (extracellular to periplasm) (NO3tex)
   Nitrate [extracellular space] ⇌ Nitrate [periplasm]
   Rhea 34923, 34924; MetaNetX MNXR101992

54. Oxygen transport via diffusion (extracellular to periplasm) (O2tex)
   O2 [extracellular space] ⇌ O2 [periplasm]
   Genes: none (spontaneous)
   MetaNetX MNXR102090

55. Phenethylacetaldehyde transport via diffusion (extracellular to periplasm) (PACALDtex)
   Phenylacetaldehyde [extracellular space] ⇌ Phenylacetaldehyde [periplasm]
   MetaNetX MNXR102312

56. Phenethylamine transport via diffusion (extracellular to periplasm) (PEAMNtex)
   Phenethylamine [extracellular space] ⇌ Phenethylamine [periplasm]
   Rhea 29743, 29744; MetaNetX MNXR102462

57. L-phenylalanine transport via diffusion (extracellular to periplasm) (PHEtex)
   L-Phenylalanine [extracellular space] ⇌ L-Phenylalanine [periplasm]
   Rhea 27950, 27951; MetaNetX MNXR102637

58. L-proline transport via diffusion (extracellular to periplasm) (PROtex)
   L-Proline [extracellular space] ⇌ L-Proline [periplasm]
   MetaNetX MNXR103213

59. Putrescine transport via diffusion (extracellular to periplasm) (PTRCtex)
   Putrescine [extracellular space] ⇌ Putrescine [periplasm]
   MetaNetX MNXR103339

60. Ribose transport via diffusion (extracellular to periplasm) (RIBtex)
   D-Ribose [extracellular space] ⇌ D-Ribose [periplasm]
   MetaNetX MNXR104036

61. Selenate transport via diffusion (extracellular to periplasm) (SELtex)
   Selenate [extracellular space] ⇌ Selenate [periplasm]
   Rhea 34887, 34888; MetaNetX MNXR104327

62. L-serine transport via diffusion (extracellular to periplasm) (SERtex)
   L-Serine [extracellular space] ⇌ L-Serine [periplasm]
   Rhea 35031, 35032; MetaNetX MNXR104354

63. Selenite transport via diffusion (extracellular to periplasm) (SLNTtex)
   Selenite [extracellular space] ⇌ Selenite [periplasm]
   Rhea 34891, 34892; MetaNetX MNXR104325

64. Sulfite transport via diffusion (extracellular to periplasm) (SO3tex)
   Sulfite [extracellular space] ⇌ Sulfite [periplasm]
   MetaNetX MNXR104460

65. Sulfate transport via diffusion (extracellular to periplasm) (SO4tex)
   Sulfate [extracellular space] ⇌ Sulfate [periplasm]
   Genes: k141_169_42
   Rhea 34983, 34984; MetaNetX MNXR104469

66. Spermidine transport via diffusion (extracellular to periplasm) (SPMDtex)
   Spermidine [extracellular space] ⇌ Spermidine [periplasm]
   Rhea 35039, 35040; MetaNetX MNXR104495

67. Sucrose transport transport via diffusion (extracellular to periplasm) (SUCRtex)
   Sucrose [extracellular space] ⇌ Sucrose [periplasm]
   MetaNetX MNXR104641

68. Thymidine transport via diffusion (extracellular to periplasm) (THMDtex)
   Thymidine [extracellular space] ⇌ Thymidine [periplasm]
   MetaNetX MNXR104821

69. L-threonine transport via diffusion (extracellular to periplasm) (THRtex)
   L-Threonine [extracellular space] ⇌ L-Threonine [periplasm]
   Rhea 35019, 35020; MetaNetX MNXR104852

70. Trehalose transport via diffusion (extracellular to periplasm) (TREtex)
   Trehalose [extracellular space] ⇌ Trehalose [periplasm]
   Rhea 17629, 17630; MetaNetX MNXR104933

71. L-tryptophan transport via diffusion (extracellular to periplasm) (TRPtex)
   L-Tryptophan [extracellular space] ⇌ L-Tryptophan [periplasm]
   MetaNetX MNXR104949

72. Thiosulfate transport via diffusion (extracellular to periplasm) (TSULtex)
   Thiosulfate [extracellular space] ⇌ Thiosulfate [periplasm]
   Rhea 32807, 32808; MetaNetX MNXR104966

73. Tetracycline transport via diffusion (extracellular to periplasm) (TTRCYCtex)
   Tetracycline [extracellular space] ⇌ Tetracycline [periplasm]
   Rhea 35239, 35240; MetaNetX MNXR104976

74. L-tyrosine transport via diffusion (extracellular to periplasm) (TYRtex)
   L-Tyrosine [extracellular space] ⇌ L-Tyrosine [periplasm]
   MetaNetX MNXR105002

75. Uric acid transport (URATEtex)
   Urate [extracellular space] ⇌ Urate [periplasm]

76. Uracil transport via diffusion (extracellular to periplasm) (URAtex)
   Uracil [extracellular space] ⇌ Uracil [periplasm]
   Rhea 27318, 27319; MetaNetX MNXR105147

77. D-xylose transport via diffusion (extracellular to periplasm) (XYLtex)
   D-Xylose [extracellular space] ⇌ D-Xylose [periplasm]
   MetaNetX MNXR105270

Genes: k141_220_73, k141_169_42